One subsystem of Lactobacillus hamsteri DSM 5661 = JCM 6256 (Tjmoutinho/Lactobacillus), a genome-scale metabolic model of Lactobacillus hamsteri DSM 5661 = JCM 6256: 31 reactions and 23 genes.
The model file names no subsystems; reactions are grouped by the subsystem or pathway that their identifiers have in BiGG, VMH, KEGG or MetaCyc, so a group may be only a fragment of its pathway.

1. ATP phosphohydrolase (protein-secreting), EC 3.6.1.15, 3.6.1.3, 3.6.1.5
   H2O + ATP -> ADP + Phosphate + H+  (cytosol)
   Genes: 1423754_._3_._peg_._37

2. guanosine-3',5'-bis(diphosphate) 3'-diphosphohydrolase, EC 3.1.7.2
   H2O + Guanosine 3',5'-bis(diphosphate) -> PPi + GDP  (cytosol)
   Genes: 1423754_._3_._peg_._1262

3. ATP:AMP phosphotransferase, EC 2.7.4.3
   ATP + AMP + H+ <-> 2 ADP  (cytosol)
   Genes: 1423754_._3_._peg_._1667

4. 2'-Deoxyguanosine 5'-triphosphate:oxydized-thioredoxin 2'-oxidoreductase, EC 1.17.4.2
   GTP + trdrd -> H2O + dGTP + trdox  (cytosol)
   Genes: 1423754_._3_._peg_._548

5. rxn04457
   5-Hydroxy-2-oxo-4-ureido-2,5-dihydro-1H-imidazole-5-carboxylate -> CO2 + (R)-Allantoin  (cytosol)

6. ATP:deoxyguanosine 5'-phosphotransferase, EC 2.7.1.113
   ATP + Deoxyguanosine <-> ADP + H+ + dGMP  (cytosol)
   Genes: ((1423754_._3_._peg_._1238 or 1423754_._3_._peg_._1239) and (1423754_._3_._peg_._1238 or 1423754_._3_._peg_._1239)) or (1423754_._3_._peg_._1238 or 1423754_._3_._peg_._1239)

7. ATP:(d)GMP phosphotransferase, EC 2.7.4.12, 2.7.4.8
   ATP + H+ + dGMP <-> ADP + dGDP  (cytosol)
   Genes: 1423754_._3_._peg_._1115 or 1423754_._3_._peg_._1115

8. Adenosine ribohydrolase, EC 3.2.2.1, 3.2.2.7, 3.2.2.8
   H2O + Adenosine <-> D-Ribose + Adenine  (cytosol)
   Genes: 1423754_._3_._peg_._294

9. Xanthosine ribohydrolase, EC 3.2.2.1, 3.2.2.8
   H2O + Xanthosine <-> D-Ribose + XAN  (cytosol)
   Genes: 1423754_._3_._peg_._294

10. Inosine ribohydrolase, EC 3.2.2.1, 3.2.2.2, 3.2.2.8
   H2O + Inosine <-> D-Ribose + HYXN  (cytosol)
   Genes: 1423754_._3_._peg_._294

11. Guanosine ribohydrolase, EC 3.2.2.1, 3.2.2.8
   H2O + Guanosine <-> D-Ribose + Guanine  (cytosol)
   Genes: 1423754_._3_._peg_._294

12. GMP:diphosphate 5-phospho-alpha-D-ribosyltransferase, EC 2.4.2.22, 2.4.2.7, 2.4.2.8
   PRPP + Guanine -> PPi + H+ + GMP  (cytosol)
   Genes: 1423754_._3_._peg_._1173 or 1423754_._3_._peg_._1416

13. inosine-5'-phosphate:NADP+ oxidoreductase (aminating), EC 1.6.6.8, 1.7.1.7
   NADP + NH3 + IMP <-> NADPH + 2 H+ + GMP  (cytosol)
   Genes: 1423754_._3_._peg_._1207

14. ATP:GMP phosphotransferase, EC 2.7.4.8
   ATP + H+ + GMP <-> ADP + GDP  (cytosol)
   Genes: 1423754_._3_._peg_._1115 or 1423754_._3_._peg_._1115

15. IMP:diphosphate phospho-D-ribosyltransferase, EC 2.4.2.8
   PRPP + HYXN -> PPi + H+ + IMP  (cytosol)
   Genes: 1423754_._3_._peg_._1173 or 1423754_._3_._peg_._1416

16. IMP:L-aspartate ligase (GDP-forming), EC 6.3.4.4
   GTP + L-Aspartate + IMP -> Phosphate + GDP + 2 H+ + Adenylosuccinate  (cytosol)
   Genes: 1423754_._3_._peg_._1206

17. N6-(1,2-dicarboxyethyl)AMP AMP-lyase (fumarate-forming), EC 4.3.2.2
   Adenylosuccinate <-> AMP + Fumarate  (cytosol)
   Genes: 1423754_._3_._peg_._1205 or 1423754_._3_._peg_._1205

18. 1-(5'-Phosphoribosyl)-5-amino-4-(N-succinocarboxamide)-imidazole AMP-lyase, EC 4.3.2.2
   SAICAR <-> H+ + Fumarate + AICAR  (cytosol)
   Genes: 1423754_._3_._peg_._1205 or 1423754_._3_._peg_._1205

19. XMP:pyrophosphate phosphoribosyltransferase, EC 2.4.2.22, 2.4.2.8
   PRPP + XAN -> PPi + H+ + XMP  (cytosol)
   Genes: (1423754_._3_._peg_._1173 or 1423754_._3_._peg_._1416) or 1423754_._3_._peg_._1731

20. AMP:diphosphate phospho-D-ribosyltransferase, EC 2.4.2.7, 2.4.2.8
   PRPP + Adenine -> PPi + AMP + H+  (cytosol)
   Genes: 1423754_._3_._peg_._451

21. ADPribose ribophosphohydrolase, EC 3.6.1.-, 3.6.1.13, 3.6.1.21
   H2O + ADPribose -> AMP + 2 H+ + ribose-5-phosphate  (cytosol)
   Genes: 1423754_._3_._peg_._333

22. ATP:deoxyadenosine 5'-phosphotransferase, EC 2.7.1.76
   ATP + Deoxyadenosine <-> ADP + H+ + dAMP  (cytosol)
   Genes: (1423754_._3_._peg_._1238 or 1423754_._3_._peg_._1239) and (1423754_._3_._peg_._1238 or 1423754_._3_._peg_._1239)

23. ATP:dAMP phosphotransferase, EC 2.7.4.11, 2.7.4.3
   ATP + H+ + dAMP <-> ADP + dADP  (cytosol)
   Genes: 1423754_._3_._peg_._1667

24. 2'-Deoxyadenosine 5'-diphosphate:oxidized-thioredoxin 2'-oxidoreductase, EC 1.17.4.1
   ADP + trdrd -> H2O + dADP + trdox  (cytosol)
   Genes: 1423754_._3_._peg_._717 and 1423754_._3_._peg_._718

25. ATP:GTP 3'-diphosphotransferase, EC 2.7.6.5
   ATP + GTP <-> AMP + 2 H+ + Guanosine 5'-triphosphate,3'-diphosphate  (cytosol)
   Genes: 1423754_._3_._peg_._1262 or (1423754_._3_._peg_._1145 or 1423754_._3_._peg_._1386)

26. ATP diphosphate-lyase (cyclizing; 3',5'-cyclic-AMP-forming), EC 4.6.1.1
   ATP -> PPi + H+ + cAMP  (cytosol)
   Genes: 1423754_._3_._peg_._1387 or 1423754_._3_._peg_._1387

27. 2',3'-Cyclic AMP 3'-nucleotidohydrolase, EC 3.1.4.16
   H2O + 2',3'-Cyclic AMP -> H+ + 3'-AMP  (cytosol)
   Genes: 1423754_._3_._peg_._996

28. 2',3'-Cyclic GMP 3'-nucleotidohydrolase, EC 3.1.4.16
   H2O + 2',3'-Cyclic GMP -> H+ + Gp  (cytosol)
   Genes: 1423754_._3_._peg_._996

29. ATP:adenosine 5'-phosphotransferase, EC 2.7.1.20, 2.7.1.74
   ATP + Adenosine <-> ADP + AMP + H+  (cytosol)
   Genes: 1423754_._3_._peg_._1562

30. 2'-Deoxyguanosine 5'-diphosphate:oxidized-thioredoxin 2'-oxidoreductase, EC 1.17.4.1
   GDP + trdrd -> H2O + dGDP + trdox  (cytosol)
   Genes: 1423754_._3_._peg_._717 and 1423754_._3_._peg_._718

31. 2'-Deoxyadenosine 5'-triphosphate:oxydized-thioredoxin 2'-oxidoreductase, EC 1.17.4.2
   ATP + trdrd -> H2O + dATP + trdox  (cytosol)
   Genes: 1423754_._3_._peg_._548

Subsystem: Purine metabolism